Cardiolipin Biosynthesis CL(14:1(9Z)/20:4(5Z,8Z,11Z,14Z)/22:1(13Z)/22:1(13Z)) (SMP0097653, PW098676)

Organism: Drosophila melanogaster
Category: Metabolic

Steps:
1. NADH + Dihydroxyacetone phosphate + Hydrogen Ion => NAD + Glycerol 3-phosphate; catalyst: Glycerol-3-phosphate dehydrogenase [NAD(+)], cytoplasmic (Gpdh)
2. Myristoleoyl-CoA + Glycerol 3-phosphate => Coenzyme A + LPA(14:1(9Z)/0:0); catalyst: BcDNA.GH07066 (mino)
3. Arachidonyl-CoA + LPA(14:1(9Z)/0:0) => Coenzyme A + PA(14:1(9Z)/20:4(5Z,8Z,11Z,14Z)); catalyst: 1-acyl-sn-glycerol-3-phosphate acyltransferase (Agpat1)
4. Transport: PA(14:1(9Z)/20:4(5Z,8Z,11Z,14Z)) [Mitochondrial Outer Membrane] => PA(14:1(9Z)/20:4(5Z,8Z,11Z,14Z)) [Mitochondrial Inner Membrane]
5. Cytidine triphosphate + PA(14:1(9Z)/20:4(5Z,8Z,11Z,14Z)) => CDP-DG(14:1(9Z)/20:4(5Z,8Z,11Z,14Z)) + Pyrophosphate; catalyst: Phosphatidate cytidylyltransferase (CdsA-RA); EC 2.7.7.41
6. CDP-DG(14:1(9Z)/20:4(5Z,8Z,11Z,14Z)) + Glycerol 3-phosphate => Cytidine monophosphate + PGP(14:1(9Z)/20:4(5Z,8Z,11Z,14Z)); catalyst: CDP-diacylglycerol--glycerol-3-phosphate 3-phosphatidyltransferase (PL D); EC 2.7.8.5
7. Water + PGP(14:1(9Z)/20:4(5Z,8Z,11Z,14Z)) => Phosphate + PG(14:1(9Z)/20:4(5Z,8Z,11Z,14Z)); catalyst: Phosphatidylglycerophosphatase and protein-tyrosine phosphatase 1 (PTPMT1)
8. CDP-DG(22:1(13Z)/22:1(13Z)) + PG(14:1(9Z)/20:4(5Z,8Z,11Z,14Z)) => Cytidine monophosphate + CL(14:1(9Z)/20:4(5Z,8Z,11Z,14Z)/22:1(13Z)/22:1(13Z)); catalyst: Probable cardiolipin synthase (CMP-forming) (CLS)

Linked pathways:
Glycolysis via Dihydroxyacetone phosphate

Proteins:
Phosphatidate cytidylyltransferase (CdsA-RA, B6IDT4); BcDNA.GH07066 (mino, Q9Y137); 1-acyl-sn-glycerol-3-phosphate acyltransferase (Agpat1, Q9VYJ4); Glycerol-3-phosphate dehydrogenase [NAD(+)], cytoplasmic (Gpdh, Q9VML0); CDP-diacylglycerol--glycerol-3-phosphate 3-phosphatidyltransferase (PL D, Q9VE36); Phosphatidylglycerophosphatase and protein-tyrosine phosphatase 1 (PTPMT1, Q9VCI6); Probable cardiolipin synthase (CMP-forming) (CLS, Q9VBN4)

Metabolites:
Arachidonyl-CoA; CDP-DG(14:1(9Z)/20:4(5Z,8Z,11Z,14Z)); CDP-DG(22:1(13Z)/22:1(13Z)); CL(14:1(9Z)/20:4(5Z,8Z,11Z,14Z)/22:1(13Z)/22:1(13Z)); Coenzyme A; Cytidine monophosphate; Cytidine triphosphate; Dihydroxyacetone phosphate; Glycerol 3-phosphate; Hydrogen Ion; LPA(14:1(9Z)/0:0); Myristoleoyl-CoA; NAD; NADH; PA(14:1(9Z)/20:4(5Z,8Z,11Z,14Z)); PG(14:1(9Z)/20:4(5Z,8Z,11Z,14Z)); PGP(14:1(9Z)/20:4(5Z,8Z,11Z,14Z)); Phosphate; Pyrophosphate; Water

Description:
Cardiolipin (CL) is an important component of the inner mitochondrial membrane where it constitutes about 20% of the total lipid composition. It is essential for the optimal function of numerous enzymes that are involved in mitochondrial energy metabolism (Wikipedia). Cardiolipin biosynthesis occurs mainly in the mitochondria, but there also exists an alternative synthesis route for CDP-diacylglycerol that takes place in the endoplasmic reticulum. This second route may supplement this pathway. All membrane-localized enzymes are coloured dark green in the image. First, dihydroxyacetone phosphate (or glycerone phosphate) from glycolysis is used by the cytosolic enzyme glycerol-3-phosphate dehydrogenase [NAD(+)] to synthesize sn-glycerol 3-phosphate. Second, the mitochondrial outer membrane enzyme glycerol-3-phosphate acyltransferase esterifies an acyl-group to the sn-1 position of sn-glycerol 3-phosphate to form 1-acyl-sn-glycerol 3-phosphate (lysophosphatidic acid or LPA). Third, the enzyme 1-acyl-sn-glycerol-3-phosphate acyltransferase converts LPA into phosphatidic acid (PA or 1,2-diacyl-sn-glycerol 3-phosphate) by esterifying an acyl-group to the sn-2 position of the glycerol backbone. PA is then transferred to the inner mitochondrial membrane to continue cardiolipin synthesis. Fourth, magnesium-dependent phosphatidate cytidylyltransferase catalyzes the conversion of PA into CDP-diacylglycerol. Fifth, CDP-diacylglycerol--glycerol-3-phosphate 3-phosphatidyltransferase synthesizes phosphatidylglycerophosphate (PGP). Sixth, phosphatidylglycerophosphatase and protein-tyrosine phosphatase dephosphorylates PGP to form phosphatidylglycerol (PG). Last, cardiolipin synthase catalyzes the synthesis of cardiolipin by transferring a phosphatidyl group from a second CDP-diacylglycerol to PG. It requires a divalent metal cation cofactor.